One subsystem of Path2Models BMID000000142199, a genome-scale metabolic model of Enterococcus faecalis D32: 9 reactions and 6 genes.
The model assigns no subsystems; reactions are grouped by the KEGG pathway of their KEGG reaction, so a group may be only a fragment of its pathway. Arrows are two-way because the pipeline did not curate directions.

1. Nicotinate D-ribonucleoside:orthophosphate ribosyltransferase, EC 2.4.2.1
   H(+) + nicotinate + alpha-D-ribose 1-phosphate(2-) <-> beta-D-ribosylnicotinate + phosphate  (intracellular)
   Genes: EFD32_0133 or EFD32_0134

2. Nicotinate D-ribonucleotide:diphosphate phosphoribosyltransferase, EC 2.4.2.11
   H(+) + nicotinate + 5-phosphoribosyl diphosphate <-> diphosphate(3-) + nicotinate beta-D-ribonucleotide  (intracellular)
   Genes: EFD32_2189

3. ATP:nicotinamide-nucleotide adenylyltransferase, EC 2.7.7.1, 2.7.7.18
   H(+) + nicotinate beta-D-ribonucleotide + ATP <-> diphosphate(3-) + deamido-NAD(2-)  (intracellular)
   Genes: EFD32_2476

4. deamido-NAD+:ammonia ligase (AMP-forming), EC 6.3.1.5, 6.3.5.1
   H(+) + diphosphate(3-) + AMP + NAD(+) <-> NH4(+) + ATP + deamido-NAD(2-)  (intracellular)
   Genes: EFD32_2188

5. Deamido-NAD+:L-glutamine amido-ligase (AMP-forming), EC 6.3.1.5, 6.3.5.1
   H2O + ATP + deamido-NAD(2-) + L-glutamine zwitterion <-> H(+) + diphosphate(3-) + AMP + NAD(+) + L-glutamate  (intracellular)
   Genes: EFD32_2188

6. ATP:nicotinamide-nucleotide adenylyltransferase, EC 2.7.7.1, 2.7.7.18
   H(+) + ATP + beta-nicotinamide D-ribonucleotide <-> diphosphate(3-) + NAD(+)  (intracellular)
   Genes: EFD32_2476

7. ATP:NAD+ 2'-phosphotransferase, EC 2.7.1.23
   H(+) + NADP(+) + ADP <-> ATP + NAD(+)  (intracellular)
   Genes: EFD32_2228

8. NADPH:NAD+ oxidoreductase, EC 1.6.1.1, 1.6.1.2
   NADPH + NAD(+) <-> NADH(2-) + NADP(+)  (intracellular)
   Genes: EFD32_2228

9. N-Ribosylnicotinamide:orthophosphate ribosyltransferase, EC 2.4.2.1
   H(+) + nicotinamide + alpha-D-ribose 1-phosphate(2-) <-> beta-nicotinamide D-riboside + phosphate  (intracellular)
   Genes: EFD32_0133 or EFD32_0134

Genes: EFD32_0133, EFD32_0134, EFD32_2476, EFD32_2188, EFD32_2189, EFD32_2228

Subsystem: Nicotinate and nicotinamide metabolism